One subsystem of Jerby2010_Liver_Metabolism (synthetichealth/synthea), a genome-scale metabolic model of Homo sapiens: 5 reactions and 3 genes.

1. Acetoacetyl-CoA:acetate CoA-transferase, EC 6.2.1.16
   Acetoacetate + ATP + CoA <=> Acetoacetyl-CoA + AMP + Diphosphate  (cytoplasm)
   Genes: AACS

2. methylmalonate-semialdehyde dehydrogenase (malonic semialdehyde), mitochondrial, EC 1.2.1, 1.2.1.18, 1.2.1.27
   CoA + Malonate semialdehyde + NAD+ => Acetyl-CoA + CO2 + NADH  (mitochondrion)
   Genes: ALDH6A1

3. acetyl-CoA synthase (propionate), EC 6.2.1.17
   ATP + CoA + Propionate (n-C3:0) => AMP + Propanoyl-CoA + Diphosphate  (cytoplasm)
   Genes: (ACSS2) or (AACS) or (ACSS2)

4. 2-methylcitrate synthase, EC 2.3.3.5
   H2O + Oxaloacetate + Propanoyl-CoA => 2-Methylcitrate + CoA + H+  (cytoplasm)

5. Acetoacetate decarboxylation (irreversible), mitochondrial, EC 4.1.1.4
   Acetoacetate + H+ => Acetone + CO2  (mitochondrion)

Subsystem: Propanoate Metabolism